Cardiolipin Biosynthesis CL(a-13:0/a-25:0/i-24:0/i-24:0)[rac] (SMP0371650)

Organism: Homo sapiens
Category: Metabolite Pathway / Metabolic

Summary
Cardiolipin (CL) is an important component of the inner mitochondrial membrane where it constitutes about 20% of the total lipid composition. It is essential for the optimal function of numerous enzymes that are involved in mitochondrial energy metabolism (Wikipedia). Cardiolipin biosynthesis occurs mainly in the mitochondria, but there also exists an alternative synthesis route for CDP-diacylglycerol that takes place in the endoplasmic reticulum. This second route may supplement this pathway. All membrane-localized enzymes are coloured dark green in the image. First, dihydroxyacetone phosphate (or glycerone phosphate) from glycolysis is used by the cytosolic enzyme glycerol-3-phosphate dehydrogenase [NAD(+)] to synthesize sn-glycerol 3-phosphate. Second, the mitochondrial outer membrane enzyme glycerol-3-phosphate acyltransferase esterifies an acyl-group to the sn-1 position of sn-glycerol 3-phosphate to form 1-acyl-sn-glycerol 3-phosphate (lysophosphatidic acid or LPA). Third, the enzyme 1-acyl-sn-glycerol-3-phosphate acyltransferase converts LPA into phosphatidic acid (PA or 1,2-diacyl-sn-glycerol 3-phosphate) by esterifying an acyl-group to the sn-2 position of the glycerol backbone. PA is then transferred to the inner mitochondrial membrane to continue cardiolipin synthesis. Fourth, magnesium-dependent phosphatidate cytidylyltransferase catalyzes the conversion of PA into CDP-diacylglycerol. Fifth, CDP-diacylglycerol--glycerol-3-phosphate 3-phosphatidyltransferase synthesizes phosphatidylglycerophosphate (PGP). Sixth, phosphatidylglycerophosphatase and protein-tyrosine phosphatase dephosphorylates PGP to form phosphatidylglycerol (PG). Last, cardiolipin synthase catalyzes the synthesis of cardiolipin by transferring a phosphatidyl group from a second CDP-diacylglycerol to PG. It requires a divalent metal cation cofactor.

Proteins
Glycerol-3-phosphate dehydrogenase [NAD(+)], cytoplasmic (GPD1, P21695); 1-Acyl-sn-glycerol-3-phosphate acyltransferase epsilon (AGPAT5, Q9NUQ2); Phosphatidate cytidylyltransferase 2 (CDS2, O95674); CDP-diacylglycerol--glycerol-3-phosphate 3-phosphatidyltransferase, mitochondrial (PGS1, Q32NB8); Phosphatidylglycerophosphatase and protein-tyrosine phosphatase 1 (PTPMT1, Q8WUK0); Cardiolipin synthase (CRLS1, Q9UJA2); Glycerol-3-phosphate acyltransferase

Genes in the diagram
GPAM

Metabolites
Anteisopentacosanoyl-CoA; Anteisotridecanoyl-CoA; CDP-DG(a-13:0/a-25:0); CDP-DG(i-24:0/i-24:0); Coenzyme A; Cytidine monophosphate; Cytidine triphosphate; Dihydroxyacetone phosphate; Glycerol 3-phosphate; Hydrogen Ion; LysoPA(a-13:0/0:0); NAD; NADH; PA(a-13:0/a-25:0); PG(16:0/16:0); PGP(a-13:0/a-25:0); Phosphate; Pyrophosphate; Water

Reactions among these elements
1. Dihydroxyacetone phosphate + NADH => Glycerol 3-phosphate + NAD; catalysed by Glycerol-3-phosphate dehydrogenase [NAD(+)], cytoplasmic (GPD1)
2. Anteisotridecanoyl-CoA + Glycerol 3-phosphate => Coenzyme A + LysoPA(a-13:0/0:0); catalysed by Glycerol-3-phosphate acyltransferase (GPAM)
3. LysoPA(a-13:0/0:0) + Anteisopentacosanoyl-CoA => PA(a-13:0/a-25:0) + Coenzyme A; catalysed by 1-Acyl-sn-glycerol-3-phosphate acyltransferase epsilon (AGPAT5)
4. Cytidine triphosphate + PA(a-13:0/a-25:0) => Pyrophosphate + CDP-DG(a-13:0/a-25:0); catalysed by Phosphatidate cytidylyltransferase 2 (CDS2)
5. CDP-DG(a-13:0/a-25:0) + Glycerol 3-phosphate => PGP(a-13:0/a-25:0) + Cytidine monophosphate; catalysed by CDP-diacylglycerol--glycerol-3-phosphate 3-phosphatidyltransferase, mitochondrial (PGS1)

References
PMID 16678169, PMID 21173190, PMID 22409430, PMID 18238778, PMID 16460752, PMID 24549054, PMID 7772607, PMID 14702039, PMID 17974005